blankName (saracardoso/Metabolic_Models): Tryptophan metabolism
Organism: Homo sapiens
14 reactions and 19 genes.

- crotonyl-CoA + H2O → (S)-3-hydroxybutyryl-CoA in the mitochondria. MAR03164 (EC 4.2.1.17), encoded by HADHA and EHHADH and ECHS1. PMID 1735445, 8012501, 8188243, 13295248.
- (S)-3-hydroxybutyryl-CoA + NAD+ → acetoacetyl-CoA + H+ + NADH in the mitochondria. MAR03166 (EC 1.1.1.35, 1.1.1.211), encoded by HSD17B10 and HADHA and HADH. PMID 10231530, 10329704, 1651711, 1735445, 6773478, 7150615, 8188243, 8687463, 9553139, 8687463, 10231530.
- acetoacetyl-CoA + CoA ⇌ 2 acetyl-CoA in the mitochondria. MAR03885 (EC 2.3.1.9), encoded by ACAT1. PMID 10064897, 10806397, 1121274, 11330060, 15733928, 1679347, 16927236, 17236799, 1735445, 1979337, 3194209, 6131897, 6378901, 7911016, 8241273, 3709573.
- 2-amino-3-carboxymuconate semialdehyde → H+ + H2O + quinolinate in the cytosol. MAR04250, no gene assigned. Closed in the default model.
- 3-hydroxy-L-kynurenine + H+ → 3-hydroxykynurenamine + CO2 in the cytosol. MAR08091 (EC 4.1.1.28), encoded by DDC. Closed in the default model.
- 3-hydroxykynurenamine + O2 → 4,8-dihydroxyquinoline + H+ + H2O2 + NH3 in the cytosol. MAR08092 (EC 1.4.3.4), encoded by MAOB or MAOA. Closed in the default model.
- H2O + indole-3-acetaldehyde + NAD+ → 2 H+ + indoleacetate + NADH in the mitochondria. MAR08563 (EC 1.2.1.4, 1.2.1.5), encoded by ALDH2 or ALDH1B1 or ALDH7A1. Closed in the default model.
- AKG + kynurenine → 4-(2-aminophenyl)-2,4-dioxobutanoate + glutamate in the cytosol. MAR08564 (EC 2.6.1.7), encoded by AADAT or KYAT3 or KYAT1. Closed in the default model.
- 4-(2-aminophenyl)-2,4-dioxobutanoate → 4-hydroxy-2-quinolinecarboxylic acid + H2O in the cytosol. MAR08565, no gene assigned. Closed in the default model.
- H+ + melatonin + NADPH + O2 → 6-hydroxymelatonin + H2O + NADP+ in the cytosol. MAR08566 (EC 1.14.14.1), encoded by CYP1B1 or CYP1A1 or CYP1A2 or CYP2C19. Closed in the default model.
- H2O + melatonin → 6-hydroxymelatonin + 2 H+ in the cytosol. RE2426C (EC 3.4.21.59), no gene assigned. PMID 12044950. Closed in the default model.
- 4 H+ + 3 melatonin + 4 O2- → 3 formyl-N-acetyl-5-methoxykynurenamine + 2 H2O in the cytosol. RE2439C (EC 2.5.1.18), no gene assigned. PMID 12044950.
- H2O + melatonin → H+ + melatonin radical in the cytosol. RE2601C (EC 3.4.15.1), no gene assigned. PMID 12044950. Closed in the default model.
- melatonin radical → cyclic-3-hydroxymelatonin + H+ in the cytosol. RE2746C, no gene assigned. PMID 12044950. Closed in the default model.

Genes: HADHA, EHHADH, ECHS1, HSD17B10, HADH, ACAT1, DDC, MAOB, MAOA, ALDH2, ALDH1B1, ALDH7A1, AADAT, KYAT3, KYAT1, CYP1B1, CYP1A1, CYP1A2, CYP2C19